Pathway: Biotin metabolism - Wolbachia endosymbiont of Chrysomya megacephala
KEGG pathway wem00780
Organism: Wolbachia endosymbiont of Chrysomya megacephala (Prokaryotes > Bacteria > Alphaproteobacteria > Wolbachia)
Projected from a reference pathway through KEGG orthologs, so not all of it need apply to this organism.
Class: Metabolism > Metabolism of cofactors and vitamins

[Pimeloyl-ACP biosynthesis, BioC-BioH pathway, malonyl-ACP => pimeloyl-ACP (module M00572, partly present)]
1. Malonyl-[acyl-carrier protein] => Malonyl-[acp] methyl ester. Reaction R09543. No gene is listed for this step.
2. Malonyl-[acp] methyl ester => 3-Ketoglutaryl-[acp] methyl ester. Malonyl-[acp] methyl ester + Malonyl-[acyl-carrier protein] <=> 3-Ketoglutaryl-[acp] methyl ester + CO2 + Acyl-carrier protein (R10115, EC 2.3.1.179). Catalysed by 3-oxoacyl-[acyl-carrier-protein] synthase II: CAI20_01190.
3. 3-Ketoglutaryl-[acp] methyl ester => 3-Hydroxyglutaryl-[acp] methyl ester. 3-Ketoglutaryl-[acp] methyl ester + NADPH + H+ <=> 3-Hydroxyglutaryl-[acp] methyl ester + NADP+ (R10116, EC 1.1.1.100). Catalysed by 3-oxoacyl-[acyl-carrier protein] reductase: CAI20_03485.
4. 3-Hydroxyglutaryl-[acp] methyl ester => Enoylglutaryl-[acp] methyl ester. 3-Hydroxyglutaryl-[acp] methyl ester <=> Enoylglutaryl-[acp] methyl ester + H2O (R10117, EC 4.2.1.59). Catalysed by 3-hydroxyacyl-[acyl-carrier-protein] dehydratase: CAI20_02635.
5. Enoylglutaryl-[acp] methyl ester => Glutaryl-[acp] methyl ester. Enoylglutaryl-[acp] methyl ester + NADPH + H+ <=> Glutaryl-[acp] methyl ester + NADP+ (R10118, EC 1.3.1.10). Catalysed by enoyl-[acyl-carrier protein] reductase I: CAI20_05750.
6. Glutaryl-[acp] methyl ester => 3-Ketopimeloyl-[acp] methyl ester. Glutaryl-[acp] methyl ester + Malonyl-[acyl-carrier protein] <=> 3-Ketopimeloyl-[acp] methyl ester + CO2 + Acyl-carrier protein (R10119, EC 2.3.1.179). Catalysed by 3-oxoacyl-[acyl-carrier-protein] synthase II: CAI20_01190.
7. 3-Ketopimeloyl-[acp] methyl ester => 3-Hydroxypimeloyl-[acp] methyl ester. 3-Ketopimeloyl-[acp] methyl ester + NADPH + H+ <=> 3-Hydroxypimeloyl-[acp] methyl ester + NADP+ (R10120, EC 1.1.1.100). Catalysed by 3-oxoacyl-[acyl-carrier protein] reductase: CAI20_03485.
8. 3-Hydroxypimeloyl-[acp] methyl ester => Enoylpimeloyl-[acp] methyl ester. 3-Hydroxypimeloyl-[acp] methyl ester <=> Enoylpimeloyl-[acp] methyl ester + H2O (R10121, EC 4.2.1.59). Catalysed by 3-hydroxyacyl-[acyl-carrier-protein] dehydratase: CAI20_02635.
9. Enoylpimeloyl-[acp] methyl ester => Pimeloyl-[acyl-carrier protein] methyl ester. Enoylpimeloyl-[acp] methyl ester + NADPH + H+ <=> Pimeloyl-[acyl-carrier protein] methyl ester + NADP+ (R10122, EC 1.3.1.10). Catalysed by enoyl-[acyl-carrier protein] reductase I: CAI20_05750.
10. Pimeloyl-[acyl-carrier protein] methyl ester => Pimeloyl-[acyl-carrier protein]. Reaction R09725. No gene is listed for this step.

[Further reactions]
Biotin => Biotinyl-5'-AMP. ATP + Biotin <=> Diphosphate + Biotinyl-5'-AMP (R01074, EC 6.3.4.15). Catalysed by BirA family transcriptional regulator, biotin operon repressor / biotin---[acetyl-CoA-carboxylase] ligase: CAI20_01835.
Biotinyl-5'-AMP => Holo-[carboxylase]. Biotinyl-5'-AMP + Apo-[carboxylase] <=> AMP + Holo-[carboxylase] (R05145, EC 6.3.4.15). Catalysed by BirA family transcriptional regulator, biotin operon repressor / biotin---[acetyl-CoA-carboxylase] ligase: CAI20_01835.
